KBase model GCF_000772105.1: Histidine metabolism
Organism: Vibrio tubiashii ATCC 19109
15 reactions and 15 genes.
The model file names no subsystems; reactions are grouped by the subsystem or pathway that their identifiers have in BiGG, VMH, KEGG or MetaCyc, so a group may be only a fragment of its pathway.

- 2-Oxoglutarate + L-histidinol-phosphate ⇌ L-Glutamate + imidazole acetol-phosphate in the cytosol. 5-Amino-2-oxopentanoate:2-oxoglutarate aminotransferase (EC 2.6.1.9), encoded by hisC [IX91_RS22055] and hisC [IX91_RS05810].
- L-Glutamate + Formamide → H2O + N-Formimino-L-glutamate in the cytosol. N-Formimino-L-glutamate formiminohydrolase (EC 3.5.3.8), encoded by hutG [IX91_RS06665].
- ATP + PRPP → PPi + H+ + Phosphoribosyl-ATP in the cytosol. 1-(5-phospho-D-ribosyl)-ATP:diphosphate phospho-alpha-D-ribosyl-transferase (EC 2.4.2.17), encoded by hisG [IX91_RS05800].
- H2O + Phosphoribosyl-ATP → PPi + 2 H+ + Phosphoribosyl-AMP in the cytosol. Phosphoribosyl-ATP pyrophosphohydrolase (EC 3.6.1.31), encoded by hisIE [IX91_RS05835].
- H2O + Phosphoribosyl-AMP ⇌ phosphoribosylformiminoaicar-phosphate in the cytosol. 1-(5-phospho-D-ribosyl)-AMP 1,6-hydrolase (EC 3.5.4.19), encoded by hisIE [IX91_RS05835].
- H+ + phosphoribosylformiminoaicar-phosphate ⇌ phosphoribulosylformimino-AICAR-phosphate in the cytosol. N-(5'-Phospho-D-ribosylformimino)-5-amino-1- (5''-phospho-D-ribosyl)-4-imidazolecarboxamide ketol-isomerase (EC 5.3.1.16), encoded by hisA [IX91_RS05825].
- L-Glutamine + phosphoribulosylformimino-AICAR-phosphate → L-Glutamate + 2 H+ + D-erythro-imidazol-glycerol-phosphate + AICAR in the cytosol. Imidazole-glycerol-3-phosphate synthase (EC 2.4.2.-, 4.1.3.-, 4.3.2.10), encoded by hisH [IX91_RS05820] and hisF [IX91_RS05830].
- D-erythro-imidazol-glycerol-phosphate → H2O + imidazole acetol-phosphate in the cytosol. D-erythro-1-(Imidazol-4-yl)glycerol 3-phosphate hydro-lyase (EC 4.2.1.19), encoded by hisB [IX91_RS05815].
- H2O + L-histidinol-phosphate → Phosphate + L-Histidinol in the cytosol. L-Histidinol-phosphate phosphohydrolase (EC 3.1.3.15), encoded by hisB [IX91_RS05815].
- NAD + L-Histidinol ⇌ NADH + H+ + L-Histidinal in the cytosol. L-Histidinol:NAD+ oxidoreductase (EC 1.1.1.23), encoded by hisD [IX91_RS05805].
- H2O + NAD + L-Histidinal → NADH + 2 H+ + L-Histidine in the cytosol. L-Histidinal:NAD+ oxidoreductase (EC 1.1.1.23), encoded by hisD [IX91_RS05805].
- L-Histidine → NH3 + Urocanate in the cytosol. L-histidine ammonia-lyase (urocanate-forming) (EC 4.3.1.3), encoded by hutH [IX91_RS06660].
- H+ + 4-Imidazolone-5-propanoate ⇌ H2O + Urocanate in the cytosol. 4,5-Dihydro-4-oxo-5-imidazolepropanoate hydro-lyase (EC 4.2.1.49), encoded by IX91_RS06655.
- H2O + H+ + 4-Imidazolone-5-propanoate → N-Formimino-L-glutamate in the cytosol. 4-imidazolone-5-propanoate amidohydrolase (EC 3.5.2.7), encoded by hutI [IX91_RS06670].
- H2O + NAD + Imidazole acetaldehyde → NADH + 2 H+ + 4-Imidazoleacetate in the cytosol. Imidazole acetaldehyde:NAD+ oxidoreductase (EC 1.2.1.3), encoded by exaC [IX91_RS18485] and IX91_RS21675 and IX91_RS23405.